One subsystem of 173.210 (emmamglass/PATHGENN), a genome-scale metabolic model of Leptospira interrogans: 28 reactions and 32 genes.
The model file names no subsystems; reactions are grouped by the subsystem or pathway that their identifiers have in BiGG, VMH, KEGG or MetaCyc, so a group may be only a fragment of its pathway.
Gene identifiers with a prefix, such as lic:LIC_11175, appear to be sequence matches in KEGG and can belong to other species.

reaction | equation | compartment | EC | gene rule | PMID
5-Methylthio-5-deoxy-D-ribose-1-phosphate ketol-isomerase | methylthioribose-1-phosphate ⇌ methylthioribulose-1-phosphate | cytosol | 5.3.1.23 | lic:LIC_11175 | -
S-Methyl-5-thio-D-ribulose-1-phosphate hydro-lyase | methylthioribulose-1-phosphate → 2,3-diketo5-methylthio-1-phosphopentane + H2O | cytosol | 4.2.1.109 | lil:LB_292 | -
5-(Methylthio)-2,3-Dioxopentyl-Phosphate Phosphohydrolase (Isomerizing) | 2,3-diketo5-methylthio-1-phosphopentane + H2O → 1,2-dihydroxy-3-keto-5-methylthiopentene + Phosphate | cytosol | 3.1.3.77 | lil:LA_0929 | -
1,2-Dihydroxy-5-(Methylthio)Pent-1-En-3-One:Oxygen Oxidoreductase | O2 + 1,2-dihydroxy-3-keto-5-methylthiopentene → 4-methylthio 2-oxobutyrate + Formate + 2 H+ | cytosol | 1.13.11.54 | lil:LB_293 | -
Homoserine O-Succinyltransferase | Succinyl-CoA + L-Homoserine → CoA + O-Succinyl-L-homoserine | cytosol | 2.3.1.46 | lil:LA_2061 or pbas:SMSP2_01647 | -
METBALT-RXN | O-Succinyl-L-homoserine + H2O → Succinate + 2-Oxobutyrate + NH3 + H+ | cytosol | 2.5.1.48, 4.3.1.- | lis:LIL_10104 | -
O-Succinylhomoserine (Thiol)-Lyase | L-Cysteine + O-Succinyl-L-homoserine → (2R)-2-azaniumyl-4-{[(2R)-2-azaniumyl-2-carboxylatoethyl]sulfanyl}butanoate + Succinate + H+ | cytosol | 2.5.1.48, 4.2.99.9 | lis:LIL_10104 | -
Acetyl-CoA:L-homoserine O-acetyltransferase | Acetyl-CoA + L-Homoserine → CoA + O-Acetyl-L-homoserine | cytosol | 2.3.1.31 | lil:LA_2061 or pbas:SMSP2_01647 | -
O-Acetyl-L-Homoserine Succinate-Lyase (Adding Cysteine) | O-Acetyl-L-homoserine + L-Cysteine → Acetate + H+ + Cystathionine | cytosol | 2.5.1.48 | lis:LIL_10104 | -
O-Acetyl-L-Homoserine:Hydrogen Sulfide S-(3-Amino-3-Carboxypropyl)Transferase | H2S + O-Acetyl-L-homoserine → Homocysteine + Acetate | cytosol | 2.5.1.49, 4.2.99.10 | lic:LIC_11852 | -
5-Methyltetrahydrofolate:L-homocysteine S-methyltransferase | Homocysteine + 5-Methyltetrahydrofolate ⇌ L-Methionine + Tetrahydrofolate | cytosol | 2.1.1.13 | lil:LB_108 | -
Methionine Adenosyltransferase | L-Methionine + H2O + ATP → Phosphate + PPi + S-Adenosyl-L-methionine + H+ | cytosol | 2.5.1.6 | lil:LA_2633 | -
Adenosylmethionine Decarboxylase | S-Adenosyl-L-methionine + H+ → CO2 + S-Adenosylmethioninamine | cytosol | 4.1.1.50 | dto:TOL2_C19140 or lil:LB_312a | -
Putrescine Aminopropyltransferase | Putrescine + S-Adenosylmethioninamine ⇌ Spermidine + H+ + 5-Methylthioadenosine | cytosol | 2.5.1.16 | lil:LB_311 or lis:LIL_10439 | -
5'-methylthioadenosine nucleosidase | H2O + 5-Methylthioadenosine ⇌ 5-Methylthio-D-ribose + Adenine | cytosol | 3.2.2.16, 3.2.2.9 | chd:Calhy_1552 or rce:RC1_0642 | -
S-Methyl-5'-Thioadenosine:Phosphate S-Methyl-5-Thio-Alpha-D-Ribosyl-Transferase | methylthioribose-1-phosphate + Adenine → 5-Methylthioadenosine + Phosphate | cytosol | 2.4.2.28 | thef:E1B22_09150 or lic:LIC_13399 | -
S-Adenosylmethioninamine:Spermidine 3-Aminopropyltransferase | Spermine + H+ + 5-Methylthioadenosine ⇌ Spermidine + S-Adenosylmethioninamine | cytosol | 2.5.1.16, 2.5.1.22 | lil:LB_311 or lis:LIL_10439 | -
S-Adenosyl-L-homocysteine homocysteinylribohydrolase | H2O + S-Adenosyl-homocysteine ⇌ S-Ribosylhomocysteine + Adenine | cytosol | 3.2.2.9 | chd:Calhy_1552 or rce:RC1_0642 | -
DNA (cytosine-5-)-methyltransferase | DNA cytosine + S-Adenosyl-L-methionine ⇌ DNA 5-methylcytosine + S-Adenosyl-homocysteine + H+ | cytosol | 2.1.1.37 | bhy:BHWA1_00699 | -
ADENOSYLHOMOCYSTEINASE-RXN | H2O + S-Adenosyl-homocysteine ⇌ Homocysteine + Adenosine | cytosol | 3.3.1.1 | lil:LB_106 | -
L-Methionine methanethiol-lyase (deaminating) | H2O + L-Methionine → MTTL + NH3 + 2-Oxobutyrate | cytosol | 4.4.1.11 | cbi:CLJ_B0032 | -
Serine Acetyltransferase | L-Serine + Acetyl-CoA ⇌ O-Acetyl-L-serine + CoA | cytosol | 2.3.1.30 | lil:LA_0062 or lic:LIC_12184 or bsym:CIT39_05030 | -
Cysteine Synthase | H2S + O-Acetyl-L-serine → Acetate + L-Cysteine | cytosol | 2.5.1.47, 2.5.1.65 | lil:LA_1719 or lil:LA_2097 | -
CGT | Mercaptopyruvate + L-Glutamate ⇌ 2-Oxoglutarate + L-Cysteine | cytosol | 2.6.1.1, 2.6.1.3 | lis:LIL_11915 or kqi:F1D05_15540 or pmut:DPM13_18890 or kst:KSMBR1_2855 | -
L-Cysteate:2-oxoglutarate aminotransferase | L-Cysteate + 2-Oxoglutarate ⇌ 3-Sulfopyruvate + L-Glutamate | cytosol | 2.6.1.1 | lis:LIL_11915 or kqi:F1D05_15540 or pmut:DPM13_18890 or kst:KSMBR1_2855 | -
3-Sulfino-L-Alanine:2-Oxoglutarate Aminotransferase | 3-Sulfinoalanine + 2-Oxoglutarate ⇌ 3-Sulfinopyruvate + L-Glutamate | cytosol | 2.6.1.1 | lis:LIL_11915 or kqi:F1D05_15540 or pmut:DPM13_18890 or kst:KSMBR1_2855 | -
(R)-2-hydroxyacid:NAD+ oxidoreductase | (2R)-3-Sulfolactate + NAD ⇌ NADH + H+ + 3-Sulfopyruvate | cytosol | 1.1.1.272, 1.1.1.337 | lil:LA_2139 | -
3-Mercaptopyruvate:cyanide sulfurtransferase | Sulfite + Mercaptopyruvate ⇌ Pyruvate + H2S2O3 | cytosol | 2.8.1.2 | lil:LA_2947 | -

Subsystem: Cysteine and methionine metabolism